Exchange and demand reactions in an organism or community that the file does not name
Subsystem of C1R06 (sirno/niche_expansion_data), a genome-scale metabolic model of an organism or community that the file does not name. It holds 179 reactions.

Boundary reactions, extracellular space, both ways: D-Glucose; H2O; H+; Bicarbonate; 2 Hydroxymethyl phenol; 2-Phosphoglycolate; L-Leucine; 3 Hydroxyphenylacetic acid; 3-Methylbutanoic acid; 4-Hydroxybenzaldehyde; 4-Hydroxy-benzyl alcohol; 4-Hydroxybenzoate; L-Alanine; Chloride; L-Arabinose; Acetoacetate; Acetaldehyde; N-Acetyl-D-glucosamine; Acetate; Choline; N-Acetyl-D-mannosamine; Phosphate; R Acetoin; Adenosine; Inosine; Ammonium; Agmatine; 2-Oxoglutarate; L-Malate; L-Asparagine; D-Alanine; L-Glutamine; Glycine; L-Threonine; L-Arginine; Cys-Gly; Maltose; Maltotriose; N-Acetyl-D-glucosamine(anhydrous)N-Acetylmuramic acid; Fe3+; Arbutin; L-Lysine; Ornithine; L-Aspartate; Arsenite; Arsenate; Potassium; L-Proline; Cellobiose; Methanol; Butanol; Butanesulfonate; Butyrate (n-C4:0); Benzoate; Calcium; Choline sulfate; Citrate; Magnesium; Mn2+; Co2+; Zinc; Succinate; Formate; Cold adapted KDO(2)-lipid (A); Oxalate; CO2; L-Carnitine; Cytosine; Cu2+; Cyanate; O2; L-Glutamate; Deoxyadenosine; Decanoate (n-C10:0); Dihydroxyacetone; Deoxyribose; D-Serine; Phosphoethanolamine KDO(2)-lipid (A); D-Galacturonate; Ethanesulfonate; Ethanol; H2; Fe2+; Fe(III)dicitrate; Enterochelin; Fe-enterobactin; D-Fructose; Fumarate; Sn-Glycero-3-phosphocholine; Sn-Glycero-3-phospho-1-inositol; Glycerophosphoserine; D-Galactose; Galactitol; D-Glucosamine; D-Glucuronate; Glycerol 3-phosphate; Glycine betaine; Glycerol 2-phosphate; Glycolate; Glycerol; 4-Amino-4-deoxy-L-arabinose modified core oligosaccharide lipid A (G. metallireducens, variant 1); Guanosine; Guanine; Hydrogen sulfide; Protoheme; Hexanesulfonate; L-Histidine; 4-Hydroxyphenylacetate; 3-(3-hydroxy-phenyl)propionate; Hydroquinone; Hypoxanthine; Taurine; L-Isoleucine; Myo-Inositol; Isethionic acid; KDO(2)-lipid IV(A); Lactose; L-Cysteate; KDO(2)-lipid (A); Maltoheptaose; Maltohexaose; Maltopentaose; Maltotetraose; D-Mannose 6-phosphate; D-Mannose; Mannobiose (beta-1,4); L-Methionine; L Methionine S oxide; L methionine R oxide; D-Mannitol; Molybdate; Undecaprenyl diphosphate; Methanesulfonate; Nitrous oxide; Nitrogen; NMN; Nitrite; Nitrate; Nitric oxide; Octanoate (n-C8:0); Phenylacetic acid; Phthiocerol dimycocerosate A (Mtb); Propionate (n-C3:0); Phenylpropanoate; L-Prolinylglycine; Putrescine; P-methyltoluene; Pyridoxine; Pyruvate; Sulfate.
Boundary reactions, extracellular space, both ways: L-Valine; Spermidine; Urea; D-Ribose; L-Rhamnose; Salmochelin-S4-Fe-III; Salmochelin-S4; Salicin; D-Sorbitol; Sulfite; Sulfur; Sucrose; Thymine; Toluene; Trehalose; Thiosulfate; Undecaprenyl phosphate; Uracil; Vanillate; Xanthosine; D-Xylose.
Boundary reactions, cytosol, leaves the system: 2-Octaprenyl-6-hydroxyphenol; P-Cresol; 4-Hydroxy-benzyl alcohol; 5'-deoxyribose; Bis-molybdopterin guanine dinucleotide; Lipoate (protein bound); (2R,4S)-2-methyl-2,3,3,4-tetrahydroxytetrahydrofuran; Siroheme.